Reactions with no subsystem in Vibrio parahaemolyticus RIMD 2210633 (part 3 of 4)
Subsystem of Vibrio parahaemolyticus RIMD 2210633 SEED model (ModelSEED/ProjectNotebooks), a genome-scale metabolic model of Vibrio parahaemolyticus RIMD 2210633. It holds 672 reactions and 478 genes.

reaction | equation | compartment | EC | gene rule | PMID
rxn00608: 6-Phospho-beta-D-glucosyl-(1,4)-D-gluxose glucohydrolase | H2O + cellobiose 6-phoshate <=> D-Glucose + D-glucose-6-phosphate | cytosol | 3.2.1.86 | (peg.2634) or (peg.4775) | -
rxn08025: Arbutin 6-phosphate glucohydrolase | H2O + Arbutin-6P <=> D-glucose-6-phosphate + Quinol | cytosol | 3.2.1.86 | (peg.2634) or (peg.4775) | -
rxn00704: alpha-D-Glucose 1-phosphate 1,6-phosphomutase | Glucose-1-phosphate <=> D-glucose-6-phosphate | cytosol | 5.4.2.2 | GAP FILLING | -
rxn11946: 3-demethylubiquinone-9 3-o-methyltransferase | S-Adenosyl-L-methionine + 2-Octaprenyl-3-methyl-5-hydroxy-6-methoxy-1,4-benzoquinone <=> S-Adenosyl-homocysteine + Ubiquinone-8 | cytosol | 2.1.1.64 | peg.1933 | -
rxn08971: NADH dehydrogenase (menaquinone-8 & 0 protons) | NADH + H+ + Menaquinone 8 => NAD + Menaquinol 8 | cytosol | 1.6.5.3 | peg.971 | -
rxn10806: cytochrome oxidase bd (menaquinol-8: 2 protons) | 0.5 O2 [cytosol] + 2 H+ [cytosol] + Menaquinol 8 [cytosol] => H2O [cytosol] + 2 H+ [extracellular] + Menaquinone 8 [cytosol] | several | - | (peg.1053 and peg.1054) or (peg.3707 and peg.3708) or (peg.3709 and peg.3710) or (peg.441 and peg.442) or (peg.843) | -
rxn10121: Nitrate reductase (Menaquinol-8) | 2 H+ [cytosol] + Nitrate [cytosol] + Menaquinol 8 [cytosol] <=> H2O [cytosol] + 2 H+ [extracellular] + Nitrite [cytosol] + Menaquinone 8 [cytosol] | several | - | (peg.4067) or (peg.4279) or (peg.4891) or (peg.4949) | -
rxn00569: ammonium-hydroxide:NAD(P)+ oxidoreductase | 3 NADPH + 5 H+ + Nitrite => 2 H2O + 3 NADP + NH3 | cytosol | 1.7.1.4 | (peg.4067 and peg.4899) or (peg.4134 and peg.4891) | -
rxn03978: ammonia:ferricytochrome-c oxidoreductase | 2 H2O + NH3 + 6 Cytochrome c3+ <=> 8 H+ + Nitrite + 6 Cytochrome c2+ | cytosol | 1.7.2.2 | peg.1929 | -
rxn00568: ammonium-hydroxide:NADP+ oxidoreductase | 3 NADH + 5 H+ + Nitrite => 2 H2O + 3 NAD + NH3 | cytosol | 1.7.1.4 | (peg.4067 and peg.4899 and peg.4949) or (peg.4134 and peg.4891 and peg.4949) | -
rxn10120: Nitrate reductase (Ubiquinol-8) | 2 H+ [cytosol] + Nitrate [cytosol] + Ubiquinol-8 [cytosol] <=> H2O [cytosol] + 2 H+ [extracellular] + Nitrite [cytosol] + Ubiquinone-8 [cytosol] | several | 1.7.99.4 | (peg.4279) or (peg.4280 and peg.4281 and peg.4565 and peg.4566) or (peg.4949) | -
rxn10043: cytochrome-c oxidase (H+/e- = 2) | 0.5 O2 [cytosol] + 6 H+ [cytosol] + 2 Cytochrome c2+ [cytosol] <=> H2O [cytosol] + 4 H+ [extracellular] + 2 Cytochrome c3+ [cytosol] | several | 1.9.3.1 | peg.3616 and peg.3617 and peg.3619 | -
rxn08793: L-Lactate dehydrogenase (menaquinone) | L-Lactate + Menaquinone 8 => Pyruvate + Menaquinol 8 | cytosol | 1.1.2.3 | peg.4579 | -
rxn08557: glycerol-3-phosphate dehydrogenase (menaquinone-8) | Glycerol-3-phosphate + Menaquinone 8 => Glycerone-phosphate + Menaquinol 8 | cytosol | 1.1.99.5 | peg.2388 | -
rxn08336: dihydroorotic acid (menaquinone-8) | S-Dihydroorotate + Menaquinone 8 => Orotate + Menaquinol 8 | cytosol | 1.3.3.1 | peg.1600 | -
rxn01362: Orotidine-5'-phosphate:pyrophosphate phosphoribosyltransferase | PRPP + Orotate => PPi + Orotidylic acid | cytosol | 2.4.2.10 | peg.178 | -
rxn00710: Orotidine-5'-phosphate carboxy-lyase | H+ + Orotidylic acid => CO2 + UMP | cytosol | 4.1.1.23 | peg.2026 | -
rxn09114: Phosphatidylglycerol synthase (n-C18:1) | Glycerol-3-phosphate + CDP-1,2-dioctadec-11-enoylglycerol <=> CMP + Phosphatidylglycerophosphate dioctadec-11-enoyl | cytosol | 2.7.8.5 | peg.1943 | -
rxn09107: phosphatidylglycerol phosphate phosphatase (n-C18:1) | H2O + Phosphatidylglycerophosphate dioctadec-11-enoyl => Phosphate + H+ + Phosphatidylglycerol dioctadec-11-enoyl | cytosol | 3.1.3.27 | peg.685 | -
rxn09109: Phosphatidylglycerol synthase (n-C14:0) | Glycerol-3-phosphate + CDP-1,2-ditetradecanoylglycerol <=> CMP + Phosphatidylglycerophosphate ditetradecanoyl | cytosol | 2.7.8.5 | peg.1943 | -
rxn09102: phosphatidylglycerol phosphate phosphatase (n-C14:0) | H2O + Phosphatidylglycerophosphate ditetradecanoyl => Phosphate + H+ + Phosphatidylglycerol ditetradecanoyl | cytosol | 3.1.3.27 | peg.685 | -
rxn08798: Lysophospholipase L1 (2-acylglycerophosphotidate, n-C14:1) (periplasm) | H2O + 1-tetradec-7-enoyl-sn-glycerol 3-phosphate <=> H+ + Glycerol-3-phosphate + tetradecenoate | cytosol | 3.1.1.5 | peg.2974 | -
rxn08550: glycerol-3-phosphate acyltransferase (C16:1) | Glycerol-3-phosphate + Hexadecenoyl-ACP => ACP + 1-hexadec-9-enoyl-sn-glycerol 3-phosphate | cytosol | 2.3.1.15 | (peg.2947) or (peg.410 and peg.4910) | -
rxn08087: 1-hexadec-7-enoyl-sn-glycerol 3-phosphate O-acyltransferase (n-C16:1) | Hexadecenoyl-ACP + 1-hexadec-9-enoyl-sn-glycerol 3-phosphate => ACP + 1,2-dihexadec-9-enoyl-sn-glycerol 3-phosphate | cytosol | 2.3.1.51 | peg.2657 | -
rxn08298: diacylglycerol kinase (n-C16:1) | ATP + 1,2-Diacyl-sn-glycerol dihexadec-9-enoyl <=> ADP + 1,2-dihexadec-9-enoyl-sn-glycerol 3-phosphate | cytosol | 2.7.1.107 | (peg.195) or (peg.4359) | -
rxn08310: CDP-diacylglycerol synthetase (n-C16:1) | CTP + 1,2-dihexadec-9-enoyl-sn-glycerol 3-phosphate <=> PPi + CDP-1,2-dihexadec-9-enoylglycerol | cytosol | 2.7.7.41 | peg.2313 | -
rxn09209: Phosphatidylserine syntase (n-C16:1) | L-Serine + CDP-1,2-dihexadec-9-enoylglycerol => CMP + H+ + phosphatidylserine dihexadec-9-enoyl | cytosol | 2.7.8.8 | peg.2934 | -
rxn09201: Phosphatidylserine decarboxylase (n-C16:1) | 2 H+ + phosphatidylserine dihexadec-9-enoyl <=> CO2 + phosphatidylethanolamine dihexadec-9enoyl | cytosol | 4.1.1.65 | peg.2825 | -
rxn09155: Phospholipase A2 (phosphatidylethanolamine, n-C16:1) (periplasm) | H2O + phosphatidylethanolamine dihexadec-9enoyl <=> H+ + hexadecenoate + 1-Acyl-sn-glycero-3-phosphoethanolamine hexadec-9-enoyl | cytosol | 3.1.1.4 | (peg.3868) or (peg.4948) | -
rxn09450: fatty-acid--CoA ligase (hexadecenoate), peroxisomal | ATP + CoA + H+ + hexadecenoate => PPi + AMP + Hexadecenoyl-CoA | cytosol | 6.2.1.3 | (peg.1730) or (peg.1964) or (peg.351) or (peg.4232) or (peg.4994) or (peg.870) | -
rxn09148: Phospholipase A2 (phosphatidate, n-C16:1) (periplasm) | H2O + 1,2-dihexadec-9-enoyl-sn-glycerol 3-phosphate <=> H+ + hexadecenoate + 1-hexadec-9-enoyl-sn-glycerol 3-phosphate | cytosol | 3.1.1.4 | (peg.3868) or (peg.4948) | -
rxn09162: Phospholipase A2 (phosphatidylglycerol, n-C16:1) (periplasm) | H2O + Phosphatidylglycerol dihexadec-9-enoyl <=> H+ + hexadecenoate + 1-Acyl-sn-glycero-3-phosphoglycerol hexadec-9-enoyl | cytosol | 3.1.1.4 | (peg.3868) or (peg.4948) | -
rxn09110: Phosphatidylglycerol synthase (n-C14:1) | Glycerol-3-phosphate + CDP-1,2-ditetradec-7-enoylglycerol <=> CMP + Phosphatidylglycerophosphate ditetradec-7-enoyl | cytosol | 2.7.8.5 | peg.1943 | -
rxn09103: phosphatidylglycerol phosphate phosphatase (n-C14:1) | H2O + Phosphatidylglycerophosphate ditetradec-7-enoyl => Phosphate + H+ + Phosphatidylglycerol ditetradec-7-enoyl | cytosol | 3.1.3.27 | peg.685 | -
rxn09139: Phospholipase A1 (phosphatidylglycerol, n-C14:1) (periplasm) | H2O + Phosphatidylglycerol ditetradec-7-enoyl <=> H+ + tetradecenoate + 2-Acyl-sn-glycero-3-phosphoglycerol tetradec-7-enoyl | cytosol | 3.1.1.32 | (peg.3868) or (peg.4948) | -
rxn09153: Phospholipase A2 (phosphatidylethanolamine, n-C14:1) (periplasm) | H2O + phosphatidylethanolamine ditetradec-7-enoyl <=> H+ + tetradecenoate + 1-Acyl-sn-glycero-3-phosphoethanolamine tetradec-7-enoyl | cytosol | 3.1.1.4 | (peg.3868) or (peg.4948) | -
rxn09160: Phospholipase A2 (phosphatidylglycerol, n-C14:1) (periplasm) | H2O + Phosphatidylglycerol ditetradec-7-enoyl <=> H+ + tetradecenoate + 1-Acyl-sn-glycero-3-phosphoglycerol tetradec-7-enoyl | cytosol | 3.1.1.4 | (peg.3868) or (peg.4948) | -
rxn08552: glycerol-3-phosphate acyltransferase (C18:1) | Glycerol-3-phosphate + Octadecenoyl-ACP => ACP + 1-octadec-11-enoyl-sn-glycerol 3-phosphate | cytosol | 2.3.1.15 | (peg.2947) or (peg.410 and peg.4910) | -
rxn08089: 1-octadec-7-enoyl-sn-glycerol 3-phosphate O-acyltransferase (n-C18:1) | Octadecenoyl-ACP + 1-octadec-11-enoyl-sn-glycerol 3-phosphate => ACP + 1,2-dioctadec-11-enoyl-sn-glycerol 3-phosphate | cytosol | 2.3.1.51 | peg.2657 | -
rxn08312: CDP-diacylglycerol synthetase (n-C18:1) | CTP + 1,2-dioctadec-11-enoyl-sn-glycerol 3-phosphate <=> PPi + CDP-1,2-dioctadec-11-enoylglycerol | cytosol | 2.7.7.41 | peg.2313 | -
rxn09211: Phosphatidylserine syntase (n-C18:1) | L-Serine + CDP-1,2-dioctadec-11-enoylglycerol => CMP + H+ + phosphatidylserine dioctadec-11-enoyl | cytosol | 2.7.8.8 | peg.2934 | -
rxn09203: Phosphatidylserine decarboxylase (n-C18:1) | 2 H+ + phosphatidylserine dioctadec-11-enoyl <=> CO2 + phosphatidylethanolamine dioctadec-11-enoyl | cytosol | 4.1.1.65 | peg.2825 | -
rxn09136: Phospholipase A1 (phosphatidylethanolamine, n-C18:1) (periplasm) | H2O + phosphatidylethanolamine dioctadec-11-enoyl <=> H+ + octadecenoate + 2-Acyl-sn-glycero-3-phosphoethanolamine octadec-11-enoyl | cytosol | 3.1.1.32 | (peg.3868) or (peg.4948) | -
rxn09129: Phospholipase A1 (phosphatidate, n-C18:1) (periplasm) | H2O + 1,2-dioctadec-11-enoyl-sn-glycerol 3-phosphate <=> H+ + octadecenoate + 2-octadec-11-enoyl-sn-glycerol 3-phosphate | cytosol | 3.1.1.32 | (peg.3868) or (peg.4948) | -
rxn08300: diacylglycerol kinase (n-C18:1) | ATP + 1,2-Diacyl-sn-glycerol dioctadec-11-enoyl <=> ADP + 1,2-dioctadec-11-enoyl-sn-glycerol 3-phosphate | cytosol | 2.7.1.107 | (peg.195) or (peg.4359) | -
rxn08846: Lysophospholipase L2 (2-acylglycerophosphoglycerol, n-C14:0) | H2O + 2-Acyl-sn-glycero-3-phosphoglycerol tetradecanoyl <=> H+ + Glycerophosphoglycerol + Myristic acid | cytosol | 3.1.1.5 | peg.2974 | -
rxn08848: Lysophospholipase L2 (2-acylglycerophosphoglycerol, n-C16:0) | H2O + 2-Acyl-sn-glycero-3-phosphoglycerol hexadecanoyl <=> H+ + Palmitate + Glycerophosphoglycerol | cytosol | 3.1.1.5 | peg.2974 | -
rxn09126: Phospholipase A1 (phosphatidate, n-C16:0) (periplasm) | H2O + 1,2-dihexadecanoyl-sn-glycerol 3-phosphate <=> H+ + Palmitate + 2-hexadecanoyl-sn-glycerol 3-phosphate | cytosol | 3.1.1.32 | (peg.3868) or (peg.4948) | -
rxn10163: Tetradecanoate transport via proton symport | H+ [extracellular] + Myristic acid [extracellular] <=> H+ [cytosol] + Myristic acid [cytosol] | several | - | (peg.2212 and peg.2213) or (peg.3302) or (peg.3940) | -
rxn08299: diacylglycerol kinase (n-C18:0) | ATP + 1,2-Diacyl-sn-glycerol dioctadecanoyl <=> ADP + 1,2-dioctadecanoyl-sn-glycerol 3-phosphate | cytosol | 2.7.1.107 | (peg.195) or (peg.4359) | -
rxn08085: 1-tetradec-7-enoyl-sn-glycerol 3-phosphate O-acyltransferase (n-C14:1) | Tetradecenoyl-ACP + 1-tetradec-7-enoyl-sn-glycerol 3-phosphate => ACP + 1,2-ditetradec-7-enoyl-sn-glycerol 3-phosphate | cytosol | 2.3.1.51 | peg.2657 | -
rxn08296: diacylglycerol kinase (n-C14:1) | ATP + 1,2-Diacyl-sn-glycerol ditetradec-7-enoyl <=> ADP + 1,2-ditetradec-7-enoyl-sn-glycerol 3-phosphate | cytosol | 2.7.1.107 | (peg.195) or (peg.4359) | -
rxn08308: CDP-diacylglycerol synthetase (n-C14:1) | CTP + 1,2-ditetradec-7-enoyl-sn-glycerol 3-phosphate <=> PPi + CDP-1,2-ditetradec-7-enoylglycerol | cytosol | 2.7.7.41 | peg.2313 | -
rxn09207: Phosphatidylserine syntase (n-C14:1) | L-Serine + CDP-1,2-ditetradec-7-enoylglycerol => CMP + H+ + phosphatidylserine ditetradec-7-enoyl | cytosol | 2.7.8.8 | peg.2934 | -
rxn09199: Phosphatidylserine decarboxylase (n-C14:1) | 2 H+ + phosphatidylserine ditetradec-7-enoyl <=> CO2 + phosphatidylethanolamine ditetradec-7-enoyl | cytosol | 4.1.1.65 | peg.2825 | -
rxn05360: 4-methyl-3-oxo-hexanoyl-ACP:NADP+ oxidoreductase | NADPH + H+ + 4-methyl-3-oxo-hexanoyl-ACP <=> NADP + 4-methyl-3-hydroxy-hexanoyl-ACP | cytosol | 1.1.1.0 | peg.2054 | -
rxn05361: 4-methyl-3-hydroxy-hexanoyl-ACP hydro-lyase | 4-methyl-3-hydroxy-hexanoyl-ACP <=> H2O + 4-methyl-trans-hex-2-enoyl-ACP | cytosol | 4.2.1.0 | (peg.2307) or (peg.891) | -
rxn05433: 4-methyl-trans-hex-2-enoyl-ACP:NAD+ oxidoreductase (A-specific) | NADH + H+ + 4-methyl-trans-hex-2-enoyl-ACP => NAD + 4-methyl-hexanoyl-ACP | cytosol | 1.3.1.0 | GAP FILLING | -
rxn05363: 4-methyl-hexanoyl-ACP:malonyl-[acyl-carrier-protein] C-acyltransferase (decarboxylating) | H+ + Malonyl-acyl-carrierprotein- + 4-methyl-hexanoyl-ACP => CO2 + ACP + 6-methyl-3-oxo-octanoyl-ACP | cytosol | 2.3.1.0 | peg.2052 and peg.2056 | -
rxn05364: 6-methyl-3-oxo-octanoyl-ACP:NADP+ oxidoreductase | NADPH + H+ + 6-methyl-3-oxo-octanoyl-ACP <=> NADP + 6-methyl-3-hydroxy-octanoyl-ACP | cytosol | 1.1.1.0 | peg.2054 | -
rxn05365: 6-methyl-3-hydroxy-octanoyl-ACP hydro-lyase | 6-methyl-3-hydroxy-octanoyl-ACP <=> H2O + 6-methyl-trans-oct-2-enoyl-ACP | cytosol | 4.2.1.0 | (peg.2307) or (peg.891) | -
rxn05434: 6-methyl-trans-oct-2-enoyl-ACP:NAD+ oxidoreductase (A-specific) | NADH + H+ + 6-methyl-trans-oct-2-enoyl-ACP => NAD + 6-methyl-octanoyl-ACP | cytosol | 1.3.1.0 | GAP FILLING | -
rxn05367: 6-methyl-octanoyl-ACP:malonyl-[acyl-carrier-protein] C-acyltransferase (decarboxylating) | H+ + Malonyl-acyl-carrierprotein- + 6-methyl-octanoyl-ACP => CO2 + ACP + 8-methyl-3-oxo-decanoyl-ACP | cytosol | 2.3.1.0 | peg.2052 and peg.2056 | -
rxn05368: 8-methyl-3-oxo-decanoyl-ACP:NADP+ oxidoreductase | NADPH + H+ + 8-methyl-3-oxo-decanoyl-ACP <=> NADP + 8-methyl-3-hydroxy-decanoyl-ACP | cytosol | 1.1.1.0 | peg.2054 | -
rxn05369: 8-methyl-3-hydroxy-decanoyl-ACP hydro-lyase | 8-methyl-3-hydroxy-decanoyl-ACP <=> H2O + 8-methyl-trans-dec-2-enoyl-ACP | cytosol | 4.2.1.0 | (peg.2307) or (peg.891) | -
rxn05370: 8-methyl-trans-dec-2-enoyl-ACP:NADP+ oxidoreductase (A-specific) | NADPH + H+ + 8-methyl-trans-dec-2-enoyl-ACP => NADP + 8-methyl-decanoyl-ACP | cytosol | 1.3.1.0 | GAP FILLING | -
rxn05371: 8-methyl-decanoyl-ACP:malonyl-[acyl-carrier-protein] C-acyltransferase (decarboxylating) | H+ + Malonyl-acyl-carrierprotein- + 8-methyl-decanoyl-ACP => CO2 + ACP + 10-methyl-3-oxo-dodecanoyl-ACP | cytosol | 2.3.1.0 | peg.2052 and peg.2056 | -
rxn05372: 10-methyl-3-oxo-dodecanoyl-ACP:NADP+ oxidoreductase | NADPH + H+ + 10-methyl-3-oxo-dodecanoyl-ACP <=> NADP + 10-methyl-3-hydroxy-dodecanoyl-ACP | cytosol | 1.1.1.0 | peg.2054 | -
rxn05373: 10-methyl-3-hydroxy-dodecanoyl-ACP hydro-lyase | 10-methyl-3-hydroxy-dodecanoyl-ACP <=> H2O + 10-methyl-trans-dodec-2-enoyl-ACP | cytosol | 4.2.1.0 | (peg.2307) or (peg.891) | -
rxn05436: 10-methyl-trans-dodec-2-enoyl-ACP:NAD+ oxidoreductase (A-specific) | NADH + H+ + 10-methyl-trans-dodec-2-enoyl-ACP => NAD + 10-methyl-dodecanoyl-ACP | cytosol | 1.3.1.0 | GAP FILLING | -
rxn05375: 10-methyl-dodecanoyl-ACP:malonyl-[acyl-carrier-protein] C-acyltransferase (decarboxylating) | H+ + Malonyl-acyl-carrierprotein- + 10-methyl-dodecanoyl-ACP => CO2 + ACP + 12-methyl-3-oxo-tetra-decanoyl-ACP | cytosol | 2.3.1.0 | peg.2052 and peg.2056 | -
rxn05376: 12-methyl-3-oxo-tetra-decanoyl-ACP:NADP+ oxidoreductase | NADPH + H+ + 12-methyl-3-oxo-tetra-decanoyl-ACP <=> NADP + 12-methyl-3-hydroxy-tetra-decanoyl-ACP | cytosol | 1.1.1.0 | peg.2054 | -
rxn05377: 12-methyl-3-hydroxy-tetra-decanoyl-ACP hydro-lyase | 12-methyl-3-hydroxy-tetra-decanoyl-ACP <=> H2O + 12-methyl-trans-tetra-dec-2-enoyl-ACP | cytosol | 4.2.1.0 | (peg.2307) or (peg.891) | -
rxn05437: 12-methyl-trans-tetra-dec-2-enoyl-ACP:NAD+ oxidoreductase (A-specific) | NADH + H+ + 12-methyl-trans-tetra-dec-2-enoyl-ACP => NAD + 12-methyl-tetra-decanoyl-ACP | cytosol | 1.3.1.0 | GAP FILLING | -
rxn05379: 12-methyl-tetra-decanoyl-ACP:malonyl-[acyl-carrier-protein] C-acyltransferase (decarboxylating) | H+ + Malonyl-acyl-carrierprotein- + 12-methyl-tetra-decanoyl-ACP => CO2 + ACP + 14-methyl-3-oxo-hexa-decanoyl-ACP | cytosol | 2.3.1.0 | peg.2052 and peg.2056 | -
rxn05380: 14-methyl-3-oxo-hexa-decanoyl-ACP:NADP+ oxidoreductase | NADPH + H+ + 14-methyl-3-oxo-hexa-decanoyl-ACP <=> NADP + 14-methyl-3-hydroxy-hexa-decanoyl-ACP | cytosol | 1.1.1.0 | peg.2054 | -
rxn05381: 14-methyl-3-hydroxy-hexa-decanoyl-ACP hydro-lyase | 14-methyl-3-hydroxy-hexa-decanoyl-ACP <=> H2O + 14-methyl-trans-hexa-dec-2-enoyl-ACP | cytosol | 4.2.1.0 | (peg.2307) or (peg.891) | -
rxn05438: 14-methyl-trans-hexa-dec-2-enoyl-ACP:NAD+ oxidoreductase (A-specific) | NADH + H+ + 14-methyl-trans-hexa-dec-2-enoyl-ACP => NAD + 14-methyl-hexa-decanoyl-ACP | cytosol | 1.3.1.0 | GAP FILLING | -
rxn10211: palmitoyl-1-acylglycerol-3-phosphate O-acyltransferase | Palmitoyl-CoA + 1-hexadecanoyl-sn-glycerol 3-phosphate => CoA + 1,2-dihexadecanoyl-sn-glycerol 3-phosphate | cytosol | 2.3.1.51 | peg.2657 | -
rxn08297: diacylglycerol kinase (n-C16:0) | ATP + 1,2-Diacyl-sn-glycerol dihexadecanoyl <=> ADP + 1,2-dihexadecanoyl-sn-glycerol 3-phosphate | cytosol | 2.7.1.107 | (peg.195) or (peg.4359) | -
rxn08309: CDP-diacylglycerol synthetase (n-C16:0) | CTP + 1,2-dihexadecanoyl-sn-glycerol 3-phosphate <=> PPi + CDP-1,2-dihexadecanoylglycerol | cytosol | 2.7.7.41 | peg.2313 | -
rxn09208: Phosphatidylserine syntase (n-C16:0) | L-Serine + CDP-1,2-dihexadecanoylglycerol => CMP + H+ + phosphatidylserine dihexadecanoyl | cytosol | 2.7.8.8 | peg.2934 | -
rxn09200: Phosphatidylserine decarboxylase (n-C16:0) | 2 H+ + phosphatidylserine dihexadecanoyl <=> CO2 + phosphatidylethanolamine dihexadecanoyl | cytosol | 4.1.1.65 | peg.2825 | -
rxn08086: 1-hexadecanoyl-sn-glycerol 3-phosphate O-acyltransferase (n-C16:0) | Palmitoyl-ACP + 1-hexadecanoyl-sn-glycerol 3-phosphate => ACP + 1,2-dihexadecanoyl-sn-glycerol 3-phosphate | cytosol | 2.3.1.51 | peg.2657 | -
rxn08295: diacylglycerol kinase (n-C14:0) | ATP + 1,2-Diacyl-sn-glycerol ditetradecanoyl <=> ADP + 1,2-ditetradecanoyl-sn-glycerol 3-phosphate | cytosol | 2.7.1.107 | (peg.195) or (peg.4359) | -
rxn08084: 1-tetradecanoyl-sn-glycerol 3-phosphate O-acyltransferase (n-C14:0) | Myristoyl-ACP + 1-tetradecanoyl-sn-glycerol 3-phosphate => ACP + 1,2-ditetradecanoyl-sn-glycerol 3-phosphate | cytosol | 2.3.1.51 | peg.2657 | -
rxn05385: 5-methyl-3-oxo-hexanoyl-ACP:NADP+ oxidoreductase | NADPH + H+ + 5-methyl-3-oxo-hexanoyl-ACP <=> NADP + 5-methyl-3-hydroxy-hexanoyl-ACP | cytosol | 1.1.1.0 | peg.2054 | -
rxn05386: 5-methyl-3-hydroxy-hexanoyl-ACP hydro-lyase | 5-methyl-3-hydroxy-hexanoyl-ACP <=> H2O + 5-methyl-trans-hex-2-enoyl-ACP | cytosol | 4.2.1.0 | (peg.2307) or (peg.891) | -
rxn05439: 5-methyl-trans-hex-2-enoyl-ACP:NAD+ oxidoreductase (A-specific) | NADH + H+ + 5-methyl-trans-hex-2-enoyl-ACP => NAD + 5-methyl-hexanoyl-ACP | cytosol | 1.3.1.0 | GAP FILLING | -
rxn05388: 5-methyl-hexanoyl-ACP:malonyl-[acyl-carrier-protein] C-acyltransferase (decarboxylating) | H+ + Malonyl-acyl-carrierprotein- + 5-methyl-hexanoyl-ACP => CO2 + ACP + 7-methyl-3-oxo-octanoyl-ACP | cytosol | 2.3.1.0 | peg.2052 and peg.2056 | -
rxn05389: 7-methyl-3-oxo-octanoyl-ACP:NADP+ oxidoreductase | NADPH + H+ + 7-methyl-3-oxo-octanoyl-ACP <=> NADP + 7-methyl-3-hydroxy-octanoyl-ACP | cytosol | 1.1.1.0 | peg.2054 | -
rxn05390: 7-methyl-3-hydroxy-octanoyl-ACP hydro-lyase | 7-methyl-3-hydroxy-octanoyl-ACP <=> H2O + 7-methyl-trans-oct-2-enoyl-ACP | cytosol | 4.2.1.0 | (peg.2307) or (peg.891) | -
rxn05391: 7-methyl-trans-oct-2-enoyl-ACP:NADP+ oxidoreductase (A-specific) | NADPH + H+ + 7-methyl-trans-oct-2-enoyl-ACP => NADP + 7-methyl-octanoyl-ACP | cytosol | 1.3.1.0 | GAP FILLING | -
rxn05392: 7-methyl-octanoyl-ACP:malonyl-[acyl-carrier-protein] C-acyltransferase (decarboxylating) | H+ + Malonyl-acyl-carrierprotein- + 7-methyl-octanoyl-ACP => CO2 + ACP + 9-methyl-3-oxo-decanoyl-ACP | cytosol | 2.3.1.0 | peg.2052 and peg.2056 | -
rxn05393: 9-methyl-3-oxo-decanoyl-ACP:NADP+ oxidoreductase | NADPH + H+ + 9-methyl-3-oxo-decanoyl-ACP <=> NADP + 9-methyl-3-hydroxy-decanoyl-ACP | cytosol | 1.1.1.0 | peg.2054 | -
rxn05394: 9-methyl-3-hydroxy-decanoyl-ACP hydro-lyase | 9-methyl-3-hydroxy-decanoyl-ACP <=> H2O + 9-methyl-trans-dec-2-enoyl-ACP | cytosol | 4.2.1.0 | (peg.2307) or (peg.891) | -
rxn05441: 9-methyl-trans-dec-2-enoyl-ACP:NAD+ oxidoreductase (A-specific) | NADH + H+ + 9-methyl-trans-dec-2-enoyl-ACP => NAD + 9-methyl-decanoyl-ACP | cytosol | 1.3.1.0 | GAP FILLING | -
rxn05396: 9-methyl-decanoyl-ACP:malonyl-[acyl-carrier-protein] C-acyltransferase (decarboxylating) | H+ + Malonyl-acyl-carrierprotein- + 9-methyl-decanoyl-ACP => CO2 + ACP + 11-methyl-3-oxo-dodecanoyl-ACP | cytosol | 2.3.1.0 | peg.2052 and peg.2056 | -
rxn05397: 11-methyl-3-oxo-dodecanoyl-ACP:NADP+ oxidoreductase | NADPH + H+ + 11-methyl-3-oxo-dodecanoyl-ACP <=> NADP + 11-methyl-3-hydroxy-dodecanoyl-ACP | cytosol | 1.1.1.0 | peg.2054 | -
rxn05398: 11-methyl-3-hydroxy-dodecanoyl-ACP hydro-lyase | 11-methyl-3-hydroxy-dodecanoyl-ACP <=> H2O + 11-methyl-trans-dodec-2-enoyl-ACP | cytosol | 4.2.1.0 | (peg.2307) or (peg.891) | -
rxn05399: 11-methyl-trans-dodec-2-enoyl-ACP:NADP+ oxidoreductase (A-specific) | NADPH + H+ + 11-methyl-trans-dodec-2-enoyl-ACP => NADP + 11-methyl-dodecanoyl-ACP | cytosol | 1.3.1.0 | GAP FILLING | -
rxn05400: 11-methyl-dodecanoyl-ACP:malonyl-[acyl-carrier-protein] C-acyltransferase (decarboxylating) | H+ + Malonyl-acyl-carrierprotein- + 11-methyl-dodecanoyl-ACP => CO2 + ACP + 13-methyl-3-oxo-tetra-decanoyl-ACP | cytosol | 2.3.1.0 | peg.2052 and peg.2056 | -
rxn05401: 13-methyl-3-oxo-tetra-decanoyl-ACP:NADP+ oxidoreductase | NADPH + H+ + 13-methyl-3-oxo-tetra-decanoyl-ACP <=> NADP + 13-methyl-3-hydroxy-tetra-decanoyl-ACP | cytosol | 1.1.1.0 | peg.2054 | -
rxn05402: 13-methyl-3-hydroxy-tetra-decanoyl-ACP hydro-lyase | 13-methyl-3-hydroxy-tetra-decanoyl-ACP <=> H2O + 13-methyl-trans-tetra-dec-2-enoyl-ACP | cytosol | 4.2.1.0 | (peg.2307) or (peg.891) | -
rxn05443: 13-methyl-trans-tetra-dec-2-enoyl-ACP:NAD+ oxidoreductase (A-specific) | NADH + H+ + 13-methyl-trans-tetra-dec-2-enoyl-ACP => NAD + 13-methyl-tetra-decanoyl-ACP | cytosol | 1.3.1.0 | GAP FILLING | -
rxn05404: 13-methyl-tetra-decanoyl-ACP:malonyl-[acyl-carrier-protein] C-acyltransferase (decarboxylating) | H+ + Malonyl-acyl-carrierprotein- + 13-methyl-tetra-decanoyl-ACP => CO2 + ACP + 15-methyl-3-oxo-hexa-decanoyl-ACP | cytosol | 2.3.1.0 | peg.2052 and peg.2056 | -
rxn05405: 15-methyl-3-oxo-hexa-decanoyl-ACP:NADP+ oxidoreductase | NADPH + H+ + 15-methyl-3-oxo-hexa-decanoyl-ACP <=> NADP + 15-methyl-3-hydroxy-hexa-decanoyl-ACP | cytosol | 1.1.1.0 | peg.2054 | -
rxn05406: 15-methyl-3-hydroxy-hexa-decanoyl-ACP hydro-lyase | 15-methyl-3-hydroxy-hexa-decanoyl-ACP <=> H2O + 15-methyl-trans-hexa-dec-2-enoyl-ACP | cytosol | 4.2.1.0 | (peg.2307) or (peg.891) | -
rxn05444: 15-methyl-trans-hexa-dec-2-enoyl-ACP:NAD+ oxidoreductase (A-specific) | NADH + H+ + 15-methyl-trans-hexa-dec-2-enoyl-ACP => NAD + 15-methyl-hexa-decanoyl-ACP | cytosol | 1.3.1.0 | GAP FILLING | -
rxn05410: 4-methyl-3-oxo-pentanoyl-ACP:NADP+ oxidoreductase | NADPH + H+ + 4-methyl-3-oxo-pentanoyl-ACP <=> NADP + 4-methyl-3-hydroxy-pentanoyl-ACP | cytosol | 1.1.1.0 | peg.2054 | -
rxn05411: 4-methyl-3-hydroxy-pentanoyl-ACP hydro-lyase | 4-methyl-3-hydroxy-pentanoyl-ACP <=> H2O + 4-methyl-trans-pent-2-enoyl-ACP | cytosol | 4.2.1.0 | (peg.2307) or (peg.891) | -
rxn10226: isoheptadecanoyl-CDPdiacylglycerol-serine O-phosphatidyltransferase | L-Serine + CDP-1,2-diisoheptadecanoylglycerol => CMP + H+ + Diisoheptadecanoylphosphatidylserine | cytosol | 2.7.8.8 | peg.2934 | -
rxn10232: isoheptadecanoyl-phosphatidylserine decarboxylase | 2 H+ + Diisoheptadecanoylphosphatidylserine <=> CO2 + Diisoheptadecanoylphosphatidylethanolamine | cytosol | 4.1.1.65 | peg.2825 | -
rxn05466: Ammonia transport via diffusion | NH3 [extracellular] <=> NH3 [cytosol] | several | - | (peg.2492) or (peg.4928) | -
rxn08707: Heme O synthase | H2O + Heme + Farnesyldiphosphate <=> PPi + hemeO | cytosol | 2.5.1.- | (peg.3624) or (peg.3711) | -
rxn05173: L-Arabinose-ABC transport | H2O [cytosol] + ATP [cytosol] + L-Arabinose [extracellular] => ADP [cytosol] + Phosphate [cytosol] + H+ [cytosol] + L-Arabinose [cytosol] | several | - | (peg.4751 and peg.4752) or (peg.4753) | -
rxn05536: Dipeptide transport via ABC system (met-ala) | H2O [cytosol] + ATP [cytosol] + met-L-ala-L [extracellular] => ADP [cytosol] + Phosphate [cytosol] + H+ [cytosol] + met-L-ala-L [cytosol] | several | 3.A.1.5.- | (peg.1343) or (peg.1345 and peg.1346 and peg.1347) or (peg.2087 and peg.2088 and peg.2089 and peg.2090 and peg.2091) or (peg.3083) or (peg.4819) | -
rxn05168: L-Valine-ABC transport | H2O [cytosol] + ATP [cytosol] + L-Valine [extracellular] => ADP [cytosol] + Phosphate [cytosol] + H+ [cytosol] + L-Valine [cytosol] | several | 3.6.3.22 | (peg.4230) or (peg.4231) | -
rxn05669: L-valine transport in via proton symport | H+ [extracellular] + L-Valine [extracellular] <=> H+ [cytosol] + L-Valine [cytosol] | several | - | (peg.3265) or (peg.507) | -
rxn05544: Dipeptide transport via ABC system (ala-leu) | H2O [cytosol] + ATP [cytosol] + Ala-Leu [extracellular] => ADP [cytosol] + Phosphate [cytosol] + H+ [cytosol] + Ala-Leu [cytosol] | several | 3.6.3.23, 3.A.1.5.- | (peg.1343) or (peg.1345 and peg.1346 and peg.1347) or (peg.2087 and peg.2088 and peg.2089 and peg.2090 and peg.2091) or (peg.3083) or (peg.4819) | -
rxn05549: Deoxyribose transport via ABC system | H2O [cytosol] + ATP [cytosol] + Thyminose [extracellular] => ADP [cytosol] + Phosphate [cytosol] + H+ [cytosol] + Thyminose [cytosol] | several | 3.6.3.17 | peg.4164 and peg.4165 and peg.4166 and peg.4167 | -
rxn05181: Betaine-ABC transport | H2O [cytosol] + ATP [cytosol] + BET [extracellular] => ADP [cytosol] + Phosphate [cytosol] + H+ [cytosol] + BET [cytosol] | several | 3.A.1.12.- | (peg.1726 and peg.1727 and peg.1728) or (peg.4189 and peg.4190) or (peg.4191) | -
rxn05616: magnesium transport in/out via permease (no H+) | Mg [extracellular] => Mg [cytosol] | several | 1.A.35.-.- | peg.2675 | -
rxn02186: 2,3-Dihydroxy-3-methylbutanoate:NADP+ oxidoreductase (isomerizing) | NADPH + H+ + ALCTT <=> NADP + 2,3-Dihydroxy-isovalerate | cytosol | 1.1.1.86 | peg.35 | -
rxn12848: Gly-Cys ABC transporters | H2O [cytosol] + ATP [cytosol] + Gly-Cys [extracellular] => ADP [cytosol] + Phosphate [cytosol] + Gly-Cys [cytosol] | several | 3.A.1.5.- | (peg.1343) or (peg.1345 and peg.1346 and peg.1347) or (peg.2087 and peg.2088 and peg.2089 and peg.2090 and peg.2091) or (peg.3083) or (peg.4819) | -
rxn10125: NAD(P) transhydrogenase | NADH [cytosol] + NADP [cytosol] + 2 H+ [extracellular] <=> NAD [cytosol] + NADPH [cytosol] + 2 H+ [cytosol] | several | 1.6.1.1 | (peg.2942) or (peg.4001 and peg.4002) | -
rxn05614: L-methionine R-oxide transport via ABC system | H2O [cytosol] + ATP [cytosol] + L-methionine R-oxide [extracellular] => ADP [cytosol] + Phosphate [cytosol] + H+ [cytosol] + L-methionine R-oxide [cytosol] | several | - | (peg.379) or (peg.704 and peg.705 and peg.706) | -
rxn09692: choline transport via proton symport | H+ [extracellular] + Choline [extracellular] => H+ [cytosol] + Choline [cytosol] | several | - | (peg.1723) or (peg.1905) | -
rxn05557: iron (III) dicitrate transport via ABC system | H2O [cytosol] + ATP [cytosol] + 2 Citrate [extracellular] + fe3 [extracellular] => ADP [cytosol] + Phosphate [cytosol] + H+ [cytosol] + 2 Citrate [cytosol] + fe3 [cytosol] | several | - | peg.4735 | -
rxn00056: Fe(II):oxygen oxidoreductase | O2 + 4 H+ + 4 Fe2+ <=> 2 H2O + 4 fe3 | cytosol | 1.16.3.1 | (peg.3534) or (peg.3643) | -
rxn05161: L-Leucine-ABC transport | H2O [cytosol] + ATP [cytosol] + L-Leucine [extracellular] => ADP [cytosol] + Phosphate [cytosol] + H+ [cytosol] + L-Leucine [cytosol] | several | 3.6.3.22 | (peg.4230) or (peg.4231) | -
rxn05201: Hypoxanthine ion-coupled transport | H+ [extracellular] + HYXN [extracellular] <=> H+ [cytosol] + HYXN [cytosol] | several | - | peg.672 | -
rxn07584: ATP:lipoate adenylyltransferase | ATP + H+ + Lipoate <=> PPi + Lipoyl-AMP | cytosol | 2.7.7.63 | peg.3475 | -
rxn03483: 2',3'-Cyclic GMP 3'-nucleotidohydrolase | H2O + 2',3'-Cyclic GMP => Gp | cytosol | 3.1.4.16 | peg.290 | -
rxn10148: Lysine/Cadaverine antiporter | L-Lysine [extracellular] + H+ [extracellular] + Cadaverine [cytosol] <=> L-Lysine [cytosol] + H+ [cytosol] + Cadaverine [extracellular] | several | - | peg.2891 | -
rxn05229: NCAIR synthetase and NCAIR mutase | ATP + H2CO3 + AIR => ADP + Phosphate + H+ + 5'-Phosphoribosyl-4-carboxy-5-aminoimidazole | cytosol | - | peg.3036 and peg.3037 | -
rxn10042: ATP synthase (four protons for one ATP) | ADP [cytosol] + Phosphate [cytosol] + 4 H+ [extracellular] <=> H2O [cytosol] + ATP [cytosol] + 3 H+ [cytosol] | several | 3.6.3.14 | peg.3068 and peg.3069 and peg.3070 and peg.3071 and peg.3072 and peg.3073 and peg.3074 and peg.3075 and peg.3076 | -
rxn01343: ATP:Sedoheptulose 7-phosphate 1-phosphotransferase | ATP + Sedoheptulose7-phosphate <=> ADP + Sedoheptulose 1,7-bisphosphate | cytosol | 2.7.1.11 | peg.2855 | -
rxn05187: Vitamin ABC transport | H2O [cytosol] + ATP [cytosol] + Vitamin B12 [extracellular] => ADP [cytosol] + Phosphate [cytosol] + H+ [cytosol] + Vitamin B12 [cytosol] | several | - | peg.1311 and peg.1312 and peg.477 | -
rxn02853: Imidazole acetaldehyde:NAD+ oxidoreductase | H2O + NAD + Imidazole acetaldehyde <=> NADH + 2 H+ + 4-Imidazoleacetate | cytosol | 1.2.1.3 | (peg.1703) or (peg.3841) | -
rxn05307: SERt2 | L-Serine [extracellular] + H+ [extracellular] <=> L-Serine [cytosol] + H+ [cytosol] | several | 2.A.42.-.- | (peg.1879) or (peg.4147) | -
rxn05126 | H2O + NAD + gamma-glutamyl-gamma-butyraldehyde <=> NADH + 2 H+ + gamma-Glutamyl-GABA | cytosol | 1.2.1.- | peg.1776 and peg.1777 | -
rxn05127: gamma-glutamyl-gamma aminobutyric acid dehydrogenase | H2O + NADP + gamma-glutamyl-gamma-butyraldehyde <=> NADPH + 2 H+ + gamma-Glutamyl-GABA | cytosol | 1.2.1.- | peg.1776 and peg.1777 | -
rxn03991: nitric oxide, NADPH2:oxygen oxidoreductase | NADPH + 2 O2 + 2 NO <=> NADP + H+ + 2 Nitrate | cytosol | 1.14.12.17 | peg.2809 | -
rxn03990: nitric oxide, NAD(P)H2:oxygen oxidoreductase | NADH + 2 O2 + 2 NO <=> NAD + H+ + 2 Nitrate | cytosol | 1.14.12.17 | peg.2809 | -
rxn00574 | 2 H+ + Nitrate => H2O + Nitrite | cytosol | - | none (spontaneous) | -
rxn05316: INSt2r | H+ [extracellular] + Inosine [extracellular] <=> H+ [cytosol] + Inosine [cytosol] | several | - | (peg.2437 and peg.3275) or (peg.3275 and peg.878) | -
rxn05189: Fe(III)dicitrate-ABC transport | H2O [cytosol] + ATP [cytosol] + Fe(III)dicitrate [extracellular] => ADP [cytosol] + Phosphate [cytosol] + H+ [cytosol] + Fe(III)dicitrate [cytosol] | several | 3.6.3.34, 7.2.2.r | peg.4735 | -
rxn05145: Orthophosphate-ABC transport | H2O [cytosol] + ATP [cytosol] + Phosphate [extracellular] <=> ADP [cytosol] + 2 Phosphate [cytosol] + H+ [cytosol] | several | 3.6.3.27, 3.A.1.7.-, 7.3.2.1 | (peg.4538 and peg.4540 and peg.4541) or (peg.4538 and peg.571) or (peg.4538 and peg.574) or (peg.4540 and peg.4541 and peg.576) or (peg.571 and peg.576) or (peg.574 and peg.576) | -
rxn05460: 3-Oxooctodecanoyl-ACP:malonyl-[acyl-carrier-protein] C-acyltransferase (decarboxylating) | H+ + hexadecanoyl-acp + Malonyl-acyl-carrierprotein- => CO2 + ACP + 3-Oxooctodecanoyl-ACP | cytosol | 2.3.1.0 | peg.2052 and peg.2056 | -
rxn05461: 3-Hydroxyoctodecanoyl-ACP:NADP+ oxidoreductase | NADPH + H+ + 3-Oxooctodecanoyl-ACP <=> NADP + 3-Hydroxyoctodecanoyl-ACP | cytosol | 1.1.1.0 | peg.2054 | -
rxn05462: trans-Octodec-2-enoyl-ACP hydro-lyase | 3-Hydroxyoctodecanoyl-ACP <=> H2O + trans-Octodec-2-enoyl-ACP | cytosol | 4.2.1.0 | (peg.2307) or (peg.891) | -
rxn05464: trans-Octodec-2-enoyl-ACP:NAD+ oxidoreductase (A-specific) | NADH + H+ + trans-Octodec-2-enoyl-ACP => NAD + Octodecanoyl-ACP | cytosol | 1.3.1.0 | GAP FILLING | -
rxn05555: iron (II) transport via ABC system | H2O [cytosol] + ATP [cytosol] + Fe2+ [extracellular] => ADP [cytosol] + Phosphate [cytosol] + H+ [cytosol] + Fe2+ [cytosol] | several | - | peg.858 | -
rxn03241: (S)-3-Hydroxytetradecanoyl-CoA hydro-lyase | (S)-3-Hydroxytetradecanoyl-CoA <=> H2O + (2E)-Tetradecenoyl-CoA | cytosol | 4.2.1.17 | (peg.2208) or (peg.30) | -
rxn10014: acyl-CoA dehydrogenase (tetradecanoyl-CoA) | NADH + H+ + (2E)-Tetradecenoyl-CoA => NAD + Myristoyl-CoA | cytosol | 1.3.99.3 | (peg.1230) or (peg.2289) | -
rxn00212: UDPglucose pyrophosphohydrolase | H2O + UDP-glucose => Glucose-1-phosphate + UMP | cytosol | 3.6.1.8 | (peg.1207) or (peg.3375) or (peg.748) | -
rxn05740: cpd00155 phosphorylase | Phosphate + H+ + Glycogen <=> Glucose-1-phosphate + glycogen(n-1) | cytosol | 2.4.1.1 | peg.4700 | -
rxn08615: glycogen synthase (ADPGlc) | ADPglucose + glycogen(n-1) <=> ADP + Glycogen | cytosol | 2.4.1.21 | peg.1024 | -
rxn05413: 4-methyl-pentanoyl-ACP:malonyl-[acyl-carrier-protein] C-acyltransferase (decarboxylating) | H+ + Malonyl-acyl-carrierprotein- + 4-methyl-pentanoyl-ACP => CO2 + ACP + 6-methyl-3-oxo-heptanoyl-ACP | cytosol | 2.3.1.0 | peg.2052 and peg.2056 | -
rxn05414: 6-methyl-3-oxo-heptanoyl-ACP:NADP+ oxidoreductase | NADPH + H+ + 6-methyl-3-oxo-heptanoyl-ACP <=> NADP + 6-methyl-3-hydroxy-heptanoyl-ACP | cytosol | 1.1.1.0 | peg.2054 | -
rxn05415: 6-methyl-3-hydroxy-heptanoyl-ACP hydro-lyase | 6-methyl-3-hydroxy-heptanoyl-ACP <=> H2O + 6-methyl-trans-hept-2-enoyl-ACP | cytosol | 4.2.1.0 | (peg.2307) or (peg.891) | -
rxn12851: Gly-Try ABC transporters | H2O [cytosol] + ATP [cytosol] + Gly-Tyr [extracellular] => ADP [cytosol] + Phosphate [cytosol] + Gly-Tyr [cytosol] | several | 3.A.1.5.- | (peg.1343) or (peg.1345 and peg.1346 and peg.1347) or (peg.2087 and peg.2088 and peg.2089 and peg.2090 and peg.2091) or (peg.3083) or (peg.4819) | -
rxn05153: Sulfate-ABC transport | H2O [cytosol] + ATP [cytosol] + Sulfate [extracellular] => ADP [cytosol] + Phosphate [cytosol] + Sulfate [cytosol] + H+ [cytosol] | several | 3.6.3.25 | peg.798 | -
rxn05651: sulfate transport in via proton symport | Sulfate [extracellular] + H+ [extracellular] <=> Sulfate [cytosol] + H+ [cytosol] | several | 2.A.53.-.- | peg.2063 | -
rxn09240: Sulfate adenyltransferase | H2O + ATP + GTP + Sulfate <=> Phosphate + PPi + GDP + APS | cytosol | 2.7.7.4 | peg.292 and peg.293 | -
rxn05198: Cytidine ion-coupled transport | H+ [extracellular] + Cytidine [extracellular] <=> H+ [cytosol] + Cytidine [cytosol] | several | - | (peg.2437 and peg.3275) or (peg.3275 and peg.878) | -
rxn00369: GTP:cytidine 5'-phosphotransferase | GTP + Cytidine <=> GDP + CMP | cytosol | 2.7.1.48 | peg.2067 | -
rxn00368: UTP:cytidine 5'-phosphotransferase | UTP + Cytidine <=> UDP + CMP | cytosol | 2.7.1.48 | peg.2067 | -
rxn00365: ATP:cytidine 5'-phosphotransferase | ATP + Cytidine <=> ADP + CMP | cytosol | 2.7.1.48 | peg.2067 | -
rxn05247: FACOAL140(ISO) | ATP + CoA + H+ + fa1 => PPi + AMP + fa1coa | cytosol | 6.2.1.3 | (peg.1730) or (peg.1964) or (peg.351) or (peg.4232) or (peg.4994) or (peg.870) | -
rxn10133: 3-phenylpropionate transport via proton symport, reversible | H+ [extracellular] + Phenylpropanoate [extracellular] <=> H+ [cytosol] + Phenylpropanoate [cytosol] | several | - | peg.2875 | -
rxn09688: deoxyguanosine transport in via proton symport | H+ [extracellular] + Deoxyguanosine [extracellular] <=> H+ [cytosol] + Deoxyguanosine [cytosol] | several | - | (peg.2437 and peg.3275) or (peg.3275 and peg.878) | -
rxn01103: 3-Phospho-D-glyceroyl phosphate phosphohydrolase | H2O + 1,3-Bisphospho-D-glycerate => Phosphate + 2 H+ + 3-Phosphoglycerate | cytosol | 3.6.1.7 | peg.1627 | -
rxn08975: NADH dehydrogenase (ubiquinone-8 ) | NADH + H+ + Ubiquinone-8 => NAD + Ubiquinol-8 | cytosol | 1.6.5.3 | peg.971 | -
rxn05534: Dipeptide transport via ABC system (gly-glu) | H2O [cytosol] + ATP [cytosol] + gly-glu-L [extracellular] => ADP [cytosol] + Phosphate [cytosol] + H+ [cytosol] + gly-glu-L [cytosol] | several | - | (peg.1343) or (peg.1345 and peg.1346 and peg.1347) or (peg.2087 and peg.2088 and peg.2089 and peg.2090 and peg.2091) or (peg.3083) or (peg.4819) | -
rxn05175: Spermidine-ABC transport | H2O [cytosol] + ATP [cytosol] + Spermidine [extracellular] => ADP [cytosol] + Phosphate [cytosol] + H+ [cytosol] + Spermidine [cytosol] | several | 3.6.3.31 | (peg.1525 and peg.1527 and peg.1528 and peg.1529 and peg.4978) or (peg.1528 and peg.1529 and peg.3447) | -
rxn05559: formate transport in via proton symport | Formate [extracellular] + H+ [extracellular] <=> Formate [cytosol] + H+ [cytosol] | several | - | (peg.1157) or (peg.3931) | -